AGORA2 Salmonella enterica subsp enterica serovar Enteritidis str 629164 26: Tyrosine metabolism
Organism: Salmonella enterica subsp enterica serovar Enteritidis str 629164 26
14 reactions and 17 genes.

1. 3-Hydroxyphenylacetate,NADH:oxygen oxidoreductase (3-hydroxylating) (3HPHACOX), EC 1.14.13.3
   3-Hydroxyphenylacetate + H+ + NADH + O2 => (3,4-dihydroxyphenyl)acetate + H2O + NAD+  (cytosol)
   Genes: SEEE6426_RS35855
   MetaNetX MNXR15304

2. 3,4-dihydroxyphenylacetate 2,3-dioxygenase (DHPDO), EC 1.13.11.15
   (3,4-dihydroxyphenyl)acetate + O2 => 5-Carboxymethyl-2-hydroxymuconate semialdehyde + H+  (cytosol)
   Genes: SEEE6426_RS35835
   MetaNetX MNXR56777

3. 4 carboxy 2 hydroxymuconate 6 semialdehyde dehydrogenase (4C2HM6SADH), EC 1.1.1.312
   5-Carboxymethyl-2-hydroxymuconate semialdehyde + H2O + NAD+ => 5-Carboxymethyl-2-hydroxymuconate + 2 H+ + NADH  (cytosol)
   Genes: SEEE6426_RS35840
   MetaNetX MNXR56603

4. 5 carboxymethyl 2 hydroxymuconate delta isomerase (5CM2HMUDI), EC 5.3.3.10
   5-Carboxymethyl-2-hydroxymuconate <=> 5-Carboxy-2-oxohept-3-enedioate  (cytosol)
   Genes: SEEE6426_RS35830
   MetaNetX MNXR81415

5. 5 carboxy 2 oxohept 3 enedioate decarboxylation (5C2O3EDDC), EC 4.1.1.68
   5-Carboxy-2-oxohept-3-enedioate + H+ => 2-Hydroxyhepta-2-4-dienedioate + CO2  (cytosol)
   Genes: SEEE6426_RS35845
   MetaNetX MNXR85217

6. 2-hydroxyhepta-2,4-diene-1,7-dioate isomerase (HHDDI), EC 4.1.1.68
   2-Hydroxyhepta-2-4-dienedioate <=> 2-Oxohept-3-ene-1,7-dioate  (cytosol)
   Genes: SEEE6426_RS35845
   MetaNetX MNXR85184

7. 2-oxo-hept-3-ene-1,7-dioate hydratase (OHEDH), EC 4.2.1.-
   2-Oxohept-3-ene-1,7-dioate + H2O => 2,4-Dihydroxyhept-2-enedioate  (cytosol)
   Genes: SEEE6426_RS35825
   MetaNetX MNXR83522

8. 2,4-dihydroxyhept-2-ene-1,7-dioic acid aldolase (DHEDAA), EC 4.1.2.52
   2,4-Dihydroxyhept-2-enedioate => Pyruvate + Succinic semialdehyde  (cytosol)
   Genes: SEEE6426_RS35820
   MetaNetX MNXR59271

9. 4-hydroxyphenylacetate,nadh[c]:oxygen oxidoreductase (3-hydroxylating) (4HP34DHPD), EC 1.14.13.3
   4-hydroxyphenylacetate + H+ + NADH + O2 => (3,4-dihydroxyphenyl)acetate + H2O + NAD+  (cytosol)
   Genes: SEEE6426_RS35855
   MetaNetX MNXR72011

10. Arogenate dehydrogenase (NAD+) (L_AROND), EC 1.3.1.43
   L-Arogenate + NAD+ <=> CO2 + NADH + L-tyrosine  (cytosol)
   Genes: 910416.3.1665_10_23.peg
   MetaNetX MNXR7251

11. 2-iminoacetate synthase (2IMZS)
   S-Adenosyl-L-methionine + NADPH + L-tyrosine <=> 5-Deoxyadenosine + H+ + Iminoglycine + L-methionine + NADP+ + p-Cresol  (cytosol)
   Genes: 910416.3.2786.peg

12. Tyrosine Transaminase (TYRTA), EC 2.6.1.1, 2.6.1.5, 2.6.1.57, 2.6.1.9
   2-Oxoglutarate + L-tyrosine <=> 3-(4-hydroxyphenyl)pyruvate + L-glutamate  (cytosol)
   Genes: 910416.3.1235_16.peg or 910416.3.1773_21.peg or 910416.3.2107_21.peg or 910416.3.2152_21.peg or 910416.3.2747_21.peg or 910416.3.2991_20.peg or 910416.3.3211_21.peg
   KEGG R00734; MetaNetX MNXR105000

13. prephenate dehydrogenase (PPND), EC 1.3.1.12
   NAD+ + Prephenate => 3-(4-hydroxyphenyl)pyruvate + CO2 + NADH  (cytosol)
   Genes: 910416.3.1665_10_23.peg
   MetaNetX MNXR4402

14. PrephenateNADP+ oxidoreductase(decarboxylating) (PPND2), EC 1.3.1.13
   NADP+ + Prephenate => 3-(4-hydroxyphenyl)pyruvate + CO2 + NADPH  (cytosol)
   Genes: SEEE6426_RS31150
   MetaNetX MNXR4403